One subsystem of Path2Models BMID000000141647, a genome-scale metabolic model of Wolbachia pipientis subsp. Culex pipiens (strain wPip): 10 reactions and 10 genes.
The model assigns no subsystems; reactions are grouped by the KEGG pathway of their KEGG reaction, so a group may be only a fragment of its pathway. Arrows are two-way because the pipeline did not curate directions.

1. ATP:FMN adenylyltransferase, EC 2.7.7.2
   H(+) + ATP + flavin mononucleotide <-> diphosphate(3-) + FAD  (intracellular)
   Genes: WPa_0499
   KEGG R00161

2. GTP 7,8-8,9-dihydrolase (diphosphate-forming), EC 3.5.4.25
   3 H2O + GTP <-> 2 H(+) + diphosphate(3-) + formate + 2,5-diamino-4-hydroxy-6-(5-phosphonatoribosylamino)pyrimidine(3-)  (intracellular)
   Genes: WPa_1254 or MetaCyc_GHSW_1290_MONOMER
   KEGG R00425

3. 2,5-Diamino-6-hydroxy-4-(5-phosphoribosylamino)-pyrimidine 2-aminohydrolase, EC 3.5.4.26
   H(+) + H2O + 2,5-diamino-4-hydroxy-6-(5-phosphonatoribosylamino)pyrimidine(3-) <-> NH4(+) + 5-amino-6-(5-phospho-D-ribosylamino)uracil  (intracellular)
   Genes: WPa_0827
   KEGG R03459

4. 5-amino-6-(5-phosphoribitylamino)uracil:NADP+ 1'-oxidoreductase, EC 1.1.1.193
   H(+) + 5-amino-6-(5-phospho-D-ribosylamino)uracil + NADPH <-> 5-amino-6-(5-phospho-D-ribitylamino)uracil + NADP(+)  (intracellular)
   Genes: WPa_0827
   KEGG R03458

5. R07280, EC 3.1.3.-
   5-amino-6-(D-ribitylamino)uracil + phosphate <-> 5-amino-6-(5-phospho-D-ribitylamino)uracil + H2O  (intracellular)
   KEGG R07280

6. D-ribulose 5-phosphate formate-lyase (L-3,4-dihydroxybutan-2-one 4-phosphate-forming), EC 4.1.99.12
   H(+) + 1-deoxy-L-glycero-tetrulose 4-phosphate + formate <-> D-ribulose 5-phosphate(2-)  (intracellular)
   Genes: WPa_1195 or MetaCyc_GHSW_1229_MONOMER
   KEGG R07281

7. ATP:riboflavin 5'-phosphotransferase, EC 2.7.1.26
   H(+) + flavin mononucleotide + ADP <-> riboflavin + ATP  (intracellular)
   Genes: WPa_0499
   KEGG R00549

8. 6,7-Dimethyl-8-(1-D-ribityl)lumazine:6,7-dimethyl-8-(1-D-ribityl)lumazine 2,3-butanediyltransferase, EC 2.5.1.9
   H(+) + riboflavin + 5-amino-6-(D-ribitylamino)uracil <-> H(+) + 2 6,7-dimethyl-8-(1-D-ribityl)lumazine  (intracellular)
   Genes: WPa_1133 or MetaCyc_GHSW_1162_MONOMER
   KEGG R00066

9. 5-amino-6-(D-ribitylamino)uracil butanedionetransferase, EC 2.5.1.78, 2.5.1.9
   H(+) + 6,7-dimethyl-8-(1-D-ribityl)lumazine + 2 H2O + phosphate <-> H(+) + 1-deoxy-L-glycero-tetrulose 4-phosphate + 5-amino-6-(D-ribitylamino)uracil  (intracellular)
   Genes: WPa_0005 or MetaCyc_GHSW_5_MONOMER
   KEGG R04457

10. CTP:riboflavin 5'-phosphotransferase, EC 2.7.1.161
   H(+) + CDP + flavin mononucleotide <-> riboflavin + CTP(3-)  (intracellular)
   Genes: WPa_0499
   KEGG R08574

Genes: WPa_1195, MetaCyc_GHSW_1229_MONOMER, WPa_0499, WPa_1254, MetaCyc_GHSW_1290_MONOMER, WPa_0827, WPa_0005, MetaCyc_GHSW_5_MONOMER, WPa_1133, MetaCyc_GHSW_1162_MONOMER

Subsystem: Riboflavin metabolism